Pathway: Citrate cycle (TCA cycle) - Streptococcus thermophilus LMD-9
KEGG pathway ste00020
Organism: Streptococcus thermophilus LMD-9 (Prokaryotes > Bacteria > Bacilli > Streptococcus)
Derived from the reference map by orthology, which does not show that the pathway is active here.
Class: Metabolism > Carbohydrate metabolism

The citrate cycle (TCA cycle, Krebs cycle) is an important aerobic pathway for the final steps of the oxidation of carbohydrates and fatty acids. The cycle starts with acetyl-CoA, the activated form of acetate, derived from glycolysis and pyruvate oxidation for carbohydrates and from beta oxidation of fatty acids. The two-carbon acetyl group in acetyl-CoA is transferred to the four-carbon compound of oxaloacetate to form the six-carbon compound of citrate. In a series of reactions two carbons in citrate are oxidized to CO2 and the reaction pathway supplies NADH for use in the oxidative phosphorylation and other metabolic processes. The pathway also supplies important precursor metabolites including 2-oxoglutarate. At the end of the cycle the remaining four-carbon part is transformed back to oxaloacetate. According to the genome sequence data, many organisms seem to lack genes for the full cycle, but contain genes for specific segments.

Citrate cycle, first carbon oxidation, oxaloacetate => 2-oxoglutarate (module M00010, complete in this genome)
1. Oxaloacetate + Acetyl-CoA <=> Citrate. Citrate + CoA <=> Acetyl-CoA + H2O + Oxaloacetate (R00351, EC 2.3.3.1, 2.3.3.5). Catalysed by citrate synthase: STER_1245.
2. Citrate <=> Isocitrate. Citrate <=> cis-Aconitate + H2O (R01325, EC 4.2.1.3). Catalysed by aconitate hydratase: STER_1246. Then: Isocitrate <=> cis-Aconitate + H2O (R01900, EC 4.2.1.3). Catalysed by aconitate hydratase: STER_1246. Alternatively: Citrate <=> Isocitrate (R01324, EC 4.2.1.3). Catalysed by aconitate hydratase: STER_1246.
3. Isocitrate => 2-Oxoglutarate. Isocitrate + NADP+ <=> Oxalosuccinate + NADPH + H+ (R01899, EC 1.1.1.42). Catalysed by isocitrate dehydrogenase: STER_1244. Then: Oxalosuccinate <=> 2-Oxoglutarate + CO2 (R00268, EC 1.1.1.42). Catalysed by isocitrate dehydrogenase: STER_1244. Alternatively: Isocitrate + NADP+ <=> 2-Oxoglutarate + CO2 + NADPH + H+ (R00267, EC 1.1.1.42). Catalysed by isocitrate dehydrogenase: STER_1244.

Pyruvate oxidation, pyruvate => acetyl-CoA (module M00307, complete in this genome)
1. Pyruvate + Thiamin diphosphate => 2-(alpha-Hydroxyethyl)thiamine diphosphate. Pyruvate + Thiamin diphosphate <=> 2-(alpha-Hydroxyethyl)thiamine diphosphate + CO2 (R00014, EC 1.2.4.1). Catalysed by pyruvate dehydrogenase E1 component subunit alpha: STER_1036; pyruvate dehydrogenase E1 component subunit beta: STER_1035.
2. 2-(alpha-Hydroxyethyl)thiamine diphosphate + Enzyme N6-(lipoyl)lysine <=> [Dihydrolipoyllysine-residue acetyltransferase] S-acetyldihydrolipoyllysine + Thiamin diphosphate (R03270, EC 1.2.4.1). Catalysed by pyruvate dehydrogenase E1 component subunit alpha: STER_1036; pyruvate dehydrogenase E1 component subunit beta: STER_1035.
3. [Dihydrolipoyllysine-residue acetyltransferase] S-acetyldihydrolipoyllysine <=> Acetyl-CoA + Enzyme N6-(dihydrolipoyl)lysine. Acetyl-CoA + Enzyme N6-(dihydrolipoyl)lysine <=> CoA + [Dihydrolipoyllysine-residue acetyltransferase] S-acetyldihydrolipoyllysine (R02569, EC 2.3.1.12). Catalysed by pyruvate dehydrogenase E2 component (dihydrolipoyllysine-residue acetyltransferase): STER_1034.
* Alternative to steps 1-3: Pyruvate => Acetyl-CoA. Pyruvate + CoA + NAD+ <=> Acetyl-CoA + CO2 + NADH + H+ (R00209, EC 1.2.1.104). Catalysed by pyruvate dehydrogenase E1 component subunit alpha: STER_1036; pyruvate dehydrogenase E1 component subunit beta: STER_1035; dihydrolipoyl dehydrogenase: STER_1033; pyruvate dehydrogenase E2 component (dihydrolipoyllysine-residue acetyltransferase): STER_1034.
4. Enzyme N6-(dihydrolipoyl)lysine <=> Enzyme N6-(lipoyl)lysine. Enzyme N6-(dihydrolipoyl)lysine + NAD+ <=> Enzyme N6-(lipoyl)lysine + NADH + H+ (R07618, EC 1.8.1.4). Catalysed by dihydrolipoyl dehydrogenase: STER_1033.

Modules complete in this genome
* Citrate cycle, first carbon oxidation, oxaloacetate => 2-oxoglutarate (M00010)
* Pyruvate oxidation, pyruvate => acetyl-CoA (M00307)
